AGORA2 Staphylococcus epidermidis NIHLM053: Terpenoid backbone biosynthesis
Organism: Staphylococcus epidermidis NIHLM053
10 reactions and 10 genes.

- 2-trans,6-trans,10-trans-geranylgeranyl diphosphate(3-) + Isopentenyl diphosphate -> all-trans-Pentaprenyl diphosphate + Diphosphate in the cytosol. geranylgeranyltranstransferase (EC 2.5.1.81), encoded by HMPREF9988_RS03550 or HMPREF9988_RS03560.
- Isopentenyl diphosphate + all-trans-Pentaprenyl diphosphate -> all-trans-Hexaprenyl diphosphate + Diphosphate in the cytosol. trans-pentaprenyltranstransferase (EC 2.5.1.90), encoded by HMPREF9988_RS03550 or HMPREF9988_RS03560.
- all-trans-Hexaprenyl diphosphate + Isopentenyl diphosphate -> all-trans-Heptaprenyl diphosphate + Diphosphate in the cytosol. trans-hexaprenyltranstransferase (EC 2.5.1.30), encoded by HMPREF9988_RS03550 and HMPREF9988_RS03560.
- all-trans-Heptaprenyl diphosphate + Isopentenyl diphosphate -> all-trans-Octaprenyl diphosphate + Diphosphate in the cytosol. all-trans-Heptaprenyltransferase (EC 2.5.1.90), no gene assigned.
- Dimethylallyl diphosphate + Leachianone G <-> Diphosphate + Sophoraflavanone G in the cytosol. dimethylallyl-diphosphate:leachianone-G 2-dimethylallyltransferase, encoded by HMPREF9988_RS01675.
- 2-C-methyl-D-erythritol 4-phosphate + CTP + proton -> 4-(cytidine 5-diphospho)-2-C-methyl-D-erythritol + Diphosphate in the cytosol. 2-C-methyl-D-erythritol 4-phosphate cytidylyltransferase (EC 2.7.7.60), encoded by WP_002445744.1 or HMPREF9988_RS02205.
- 4-(cytidine 5-diphospho)-2-C-methyl-D-erythritol + ATP -> 2-phospho-4-(cytidine 5-diphospho)-2-C-methyl-D-erythritol + ADP + proton in the cytosol. 4-(cytidine 5-diphospho)-2-C-methyl-D-erythritol kinase (EC 2.7.1.148), encoded by HMPREF9988_RS11905.
- Dimethylallyl diphosphate + Naringenin <-> Flavaprenin + Diphosphate in the cytosol. dimethylallyl-diphosphate:naringenin 8-dimethylallyltransferase, encoded by HMPREF9988_RS05115 or WP_002446131.1.
- Water + O2 + Prenyl-L-cysteine -> L-cysteine + Hydrogen peroxide + Prenal in the cytosol. S-prenyl-L-cysteine:oxygen oxidoreductase, encoded by WP_002496838.1 or WP_002457491.1.
- Farnesyl diphosphate + 4 Isopentenyl diphosphate -> all-trans-Heptaprenyl diphosphate + 4 Diphosphate in the cytosol. prenyl transferase (EC 2.5.1.30), no gene assigned.